Fatty acid elongation in Neisseria cinerea
Subsystem of 483.52 (emmamglass/Bacterial_Pathogens_GENRE_Database), a genome-scale metabolic model of Neisseria cinerea. It holds 7 reactions and 1 gene.
The model file names no subsystems; reactions are grouped by the subsystem or pathway that their identifiers have in BiGG, VMH, KEGG or MetaCyc, so a group may be only a fragment of its pathway.
Identifiers like dex:HWD60_13890 are KEGG genes, often of other species, which seem to stand in for this genome's matching genes.

- (S)-Hydroxyoctanoyl-CoA ⇌ (2E)-Octenoyl-CoA + H2O in the cytosol. Enoyl-Coa Hydratase (C8:0) (EC 4.2.1.17, 4.2.1.74), encoded by dex:HWD60_13890.
- (S)-Hydroxyhexanoyl-CoA ⇌ H2O + (2E)-Hexenoyl-CoA in the cytosol. Enoyl-Coa Hydratase (C6:0) (EC 4.2.1.-, 4.2.1.17, 4.2.1.74), encoded by dex:HWD60_13890.
- (S)-3-Hydroxytetradecanoyl-CoA ⇌ (2E)-Tetradecenoyl-CoA + H2O in the cytosol. Enoyl-Coa Hydratase (C14:0) (EC 4.2.1.17, 4.2.1.74), encoded by dex:HWD60_13890.
- (S)-3-Hydroxydodecanoyl-CoA ⇌ (2E)-Dodecenoyl-CoA + H2O in the cytosol. Enoyl-Coa Hydratase (C12:0) (EC 4.2.1.17, 4.2.1.74), encoded by dex:HWD60_13890.
- (S)-Hydroxydecanoyl-CoA ⇌ (2E)-Decenoyl-CoA + H2O in the cytosol. Enoyl-Coa Hydratase (C10:0) (EC 4.2.1.17, 4.2.1.74), encoded by dex:HWD60_13890.
- (S)-3-Hydroxyacyl-CoA ⇌ trans-2-Enoyl-CoA + H2O in the cytosol. (3S)-3-Hydroxyacyl-CoA hydro-lyase (EC 4.2.1.-, 4.2.1.134, 4.2.1.17), encoded by dex:HWD60_13890.
- (S)-3-Hydroxyhexadecanoyl-CoA ⇌ (2E)-Hexadecenoyl-CoA + H2O in the cytosol. Enoyl-Coa Hydratase (C16:0) (EC 4.2.1.17, 4.2.1.74), encoded by dex:HWD60_13890.